Transport, Outer Membrane in an organism or community that the file does not name
Subsystem of SRR9275297.asm1 (Gibbons-Lab/2021_microbiome_course_data), a genome-scale metabolic model of an organism or community that the file does not name. It holds 17 reactions.
The model file names no subsystems; reactions are grouped by the subsystem or pathway that their identifiers have in BiGG, VMH, KEGG or MetaCyc, so a group may be only a fragment of its pathway.

- 2,5-diketo-D-gluconate [extracellular space] <=> 2,5-diketo-D-gluconate [periplasm]. 2 5 diketo D gluconate transport via diffusion  extracellular to periplasm, no gene assigned.
- 2-Dehydro-D-gluconate [extracellular space] <=> 2-Dehydro-D-gluconate [periplasm]. Ketogluconate transport via diffusion  extracellular to periplasm, no gene assigned.
- 3-Oxoadipate [extracellular space] <=> 3-Oxoadipate [periplasm]. 3OXOADPt LPAREN ex RPAREN, no gene assigned.
- 4-Hydroxybenzoate [extracellular space] <=> 4-Hydroxybenzoate [periplasm]. 4-Hydroxybenzoate transport (extracellular), no gene assigned.
- Carbon monoxide [extracellular space] <=> Carbon monoxide [periplasm]. Co transport via diffusion (extracellular to periplasm), spontaneous (no gene).
- Creatine cytosol [extracellular space] <=> Creatine cytosol [periplasm]. Creatine transport via diffusion  extracellular to periplasm, no gene assigned.
- Creatinine [extracellular space] <=> Creatinine [periplasm]. Creatinine transport via diffusion  extracellular to periplasm, no gene assigned.
- Fe(III)dicitrate [extracellular space] + H+ [periplasm] => Fe(III)dicitrate [periplasm] + H+ [cytosol]. Ferric-dicitrate transport via ton system (extracellular), no gene assigned.
- Fe-enterobactin [extracellular space] + H+ [periplasm] => Fe-enterobactin [periplasm] + H+ [cytosol]. Fe-enterobactin transport via ton system (extracellular), no gene assigned.
- Glutarate [extracellular space] <=> Glutarate [periplasm]. Glutarate transport via diffusion  extracellular to periplasm, no gene assigned.
- Bicarbonate [extracellular space] <=> Bicarbonate [periplasm]. Bicarbonate transport via diffusion (extracellular to periplasm), no gene assigned.
- Indole 3 acetate [periplasm] <=> Indole 3 acetate [extracellular space]. Indole 3 acetate transport  exterior, no gene assigned.
- Maltohexaose [extracellular space] => Maltohexaose [periplasm]. Maltohexaose transport via diffusion (extracellular to periplasm) irreversible, no gene assigned.
- Maltose [extracellular space] => Maltose [periplasm]. MaltoseMaltotriose transport via diffusion (extracellular to periplasm) irreversible, no gene assigned.
- 3 hydroxy 5Z 8Z tetradecedienic acid [periplasm] <=> 3 hydroxy 5Z 8Z tetradecedienic acid [extracellular space]. R 3 Hydroxy acid transport diffusion C142  extracellularperiplasm, no gene assigned.
- H+ [periplasm] + Salmochelin-S4-Fe-III [extracellular space] => H+ [cytosol] + Salmochelin-S4-Fe-III [periplasm]. Salmochelin S4 Fe III transport via ton system extracellular, no gene assigned.
- 2 4 6 Trinitrotoluene [extracellular space] => 2 4 6 Trinitrotoluene [periplasm]. Trinitrotoluene transport via diffusion  extracellular to periplasm  irreversible, no gene assigned.